AGORA2 Staphylococcus aureus subsp aureus 21172: Arginine and proline metabolism
Organism: Staphylococcus aureus subsp aureus 21172
24 reactions and 25 genes.

reaction | equation | compartment | EC | gene rule | PMID
5-deoxyadenosine nuclosidase | 5-Deoxyadenosine + H2O -> 5-deoxyribose + Adenine | cytosol | - | - | -
acetylornithine transaminase | N(2)-acetyl-L-ornithine + 2-Oxoglutarate <-> 2-acetamido-5-oxopentanoate + L-glutamate | cytosol | 2.6.1.11 | 904723.3.1407_7.peg | -
ornithine transacetylase | N(2)-acetyl-L-ornithine + L-glutamate <-> N-acetyl-L-glutamate(2-) + Ornithine | cytosol | 2.3.1.35 | 904723.3.1104_17.peg | -
acetylglutamate kinase | N-acetyl-L-glutamate(2-) + ATP -> N-acetyl-L-gamma-glutamyl phosphate(3-) + ADP | cytosol | 2.7.2.8 | 904723.3.1408_19_1.peg | -
ornithine transaminase | 2-Oxoglutarate + Ornithine -> L-Glutamate 5-semialdehyde + L-glutamate | cytosol | 2.6.1.13 | SA21172_RS10880 | -
Adenosylmethionine Decarboxylase | S-Adenosyl-L-methionine + H+ -> S-Adenosylmethioninamine + CO2 | cytosol | 4.1.1.50 | - | -
allophanate hydrolase | Allophanate + H2O + 3 H+ -> 2 CO2 + 2 Ammonium | cytosol | 3.5.1.54 | (SA21172_RS07575 or SA21172_RS13300) and (SA21172_RS13295 or SA21172_RS07580) | -
amidase | 4-Guanidinobutanamide + H2O -> 4-Guanidinobutanoate + Ammonium | cytosol | 3.5.1.4 | SA21172_RS09430 | -
amidase | H2O + 2-Phenylacetamide -> Ammonium + phenylacetate | cytosol | 3.5.1.4 | SA21172_RS09430 | -
amidase | Acetamide + H2O -> Acetate + Ammonium | cytosol | 3.5.1.4 | SA21172_RS09430 | -
amidase | Acrylamide + H2O -> acrylate + Ammonium | cytosol | 3.5.1.4 | SA21172_RS09430 | -
Arginine deiminase | L-arginine + H2O -> L-citrulline + Ammonium | cytosol | 3.5.3.6 | SA21172_RS11780 | -
arginine decarboxylase | L-arginine + H+ -> agmatinium(2+) + CO2 | cytosol | 4.1.1.19 | SA21172_RS12250 | -
agmatinase | agmatinium(2+) + H2O -> Putrescine + Urea | cytosol | 3.5.3.11 | - | -
urease | H2O + 2 H+ + Urea -> CO2 + 2 Ammonium | cytosol | 3.5.1.5 | (SA21172_RS14750 and SA21172_RS14755 and SA21172_RS14760) or (SA21172_RS14775 and SA21172_RS14780 and SA21172_RS14765 and SA21172_RS14770) | -
Carbamate kinase | ATP + CO2 + Ammonium <-> ADP + Carbamoyl phosphate + 2 H+ | cytosol | 2.7.2.2 | SA21172_RS05425 or SA21172_RS11795 | -
L-Erythro-4-Hydroxyglutamate:2-Oxoglutarate Aminotransferase | 2-Oxoglutarate + erythro-4-hydroxy-L-glutamate(1-) -> 4-hydroxy-2-oxoglutarate(2-) + L-glutamate | cytosol | 2.6.1.1 | SA21172_RS13035 | -
methylthioadenosine nucleosidase | 5-Methylthioadenosine + H2O -> 5-Methylthio-D-ribose + Adenine | cytosol | 3.2.2.16 | SA21172_RS07525 and SA21172_RS07525 | -
Nitric Oxide Synthase (Intermediate Forming) | L-arginine + H+ + NADPH + O2 -> H2O + NADP+ + N-(omega)-Hydroxyarginine | cytosol | 1.14.13.39 | SA21172_RS12925 | -
N-(omega)-Hydroxyarginine,NADPH:oxygen oxidoreductase (nitric-oxide-forming) | NADPH + 2 N-(omega)-Hydroxyarginine + 2 O2 -> 2 L-citrulline + 2 H2O + H+ + NADP+ + 2 Nitric oxide | cytosol | 1.14.13.165 | SA21172_RS12925 | -
L-ProlineNADP+ 5-oxidoreductase | NADP+ + L-proline <-> 1-Pyrroline-5-carboxylate + 2 H+ + NADPH | cytosol | 1.5.1.2 | SA21172_RS07055 | -
L-ProlineNAD+ 5-Oxidoreductase | NAD+ + L-proline -> 1-Pyrroline-5-carboxylate + 2 H+ + NADH | cytosol | 1.5.1.2, 1.5.99.8 | SA21172_RS07055 | -
Proline Dehydrogenase | FAD + L-proline -> 1-Pyrroline-5-carboxylate + FADH2 + H+ | cytosol | 1.5.-.-, 1.5.99.8 | SA21172_RS08330 | -
Proline dehydrogenase (trans-4-Hydroxy-L-proline) | trans-4-hydroxy-L-proline + FAD <-> L-1-Pyrroline-3-hydroxy-5-carboxylate + FADH2 + H+ | cytosol | 1.5.99.8 | SA21172_RS08330 | -

Genes: 904723.3.1408_19_1.peg, 904723.3.1407_7.peg, SA21172_RS07575, SA21172_RS13300, SA21172_RS13295, SA21172_RS07580, SA21172_RS09430, SA21172_RS11780, SA21172_RS12250, SA21172_RS05425, SA21172_RS11795, SA21172_RS13035, SA21172_RS07525, SA21172_RS12925, SA21172_RS10880, 904723.3.1104_17.peg, SA21172_RS07055, SA21172_RS08330, SA21172_RS14750, SA21172_RS14755, SA21172_RS14760, SA21172_RS14775, SA21172_RS14780, SA21172_RS14765, SA21172_RS14770